Geobacter metallireducens GS-15 SEED model (ModelSEED/ProjectNotebooks): LOS core oligosaccharide biosynthesis
Organism: Geobacter metallireducens
4 reactions and 3 genes.

1. sedoheptulose 7-phosphate isomerase (rxn03917), EC 5.-.-.-
   Sedoheptulose7-phosphate ⇌ D-Glycero-D-manno-heptose7-phosphate  (cytosol)
   Genes: peg.995

2. D-glycero-D-manno-heptose 7-phosphate kinase (rxn03918), EC 2.7.-.-
   ATP + D-Glycero-D-manno-heptose7-phosphate ⇌ ADP + D-Glycero-D-manno-heptose1-7-bisphosphate  (cytosol)
   Genes: peg.997

3. D-glycero-D-manno-heptose 1,7-bisphosphate phosphatase (rxn03919), EC 3.1.-.-
   H2O + D-Glycero-D-manno-heptose1-7-bisphosphate → Phosphate + H+ + D-Glycero-D-manno-heptose1-phosphate  (cytosol)
   Genes: peg.998

4. D-glycero-D-manno-hepose 1-phosphate adenyltransferase (rxn03916), EC 2.7.-.-
   ATP + D-Glycero-D-manno-heptose1-phosphate ⇌ PPi + ADP-D-glycero-D-manno-heptose  (cytosol)
   Genes: peg.997

Genes: peg.998, peg.997, peg.995